beta-Alanine metabolism - Brucella melitensis NI
KEGG pathway bmw00410
Organism: Brucella melitensis NI (Prokaryotes > Bacteria > Alphaproteobacteria > Brucella)
Genes are placed on KEGG's reference pathway by orthology. The organism may not use every step.
Class: Metabolism > Metabolism of other amino acids

Pyrimidine degradation, uracil => beta-alanine, thymine => 3-aminoisobutanoate (module M00046, complete in this genome):
1) Uracil <=> 5,6-Dihydrouracil. 5,6-Dihydrouracil + NAD+ <=> Uracil + NADH + H+ (R00977, EC 1.3.1.1). Catalysed by dihydropyrimidine dehydrogenase (NAD+) subunit PreT: BMNI_I0310; dihydropyrimidine dehydrogenase (NAD+) subunit PreA: BMNI_I0309.
2) 5,6-Dihydrouracil <=> 3-Ureidopropionate. 5,6-Dihydrouracil + H2O <=> 3-Ureidopropionate (R02269, EC 3.5.2.2). Catalysed by dihydropyrimidinase: BMNI_I0304.
3) 3-Ureidopropionate <=> beta-Alanine. 3-Ureidopropionate + H2O <=> beta-Alanine + CO2 + Ammonia (R00905, EC 3.5.1.6). Catalysed by beta-ureidopropionase / N-carbamoyl-L-amino-acid hydrolase: BMNI_I0305.
4) New starting compound: Thymine => (R)-5,6-Dihydrothymine. (R)-5,6-Dihydrothymine + NAD+ <=> Thymine + NADH + H+ (R11026, EC 1.3.1.1). Catalysed by dihydropyrimidine dehydrogenase (NAD+) subunit PreT: BMNI_I0310; dihydropyrimidine dehydrogenase (NAD+) subunit PreA: BMNI_I0309.
5) (R)-5,6-Dihydrothymine => (R)-3-Ureidoisobutyrate. (R)-5,6-Dihydrothymine + H2O <=> (R)-3-Ureidoisobutyrate (R03055, EC 3.5.2.2). Catalysed by dihydropyrimidinase: BMNI_I0304.
6) (R)-3-Ureidoisobutyrate => (R)-3-Amino-2-methylpropanoate. (R)-3-Ureidoisobutyrate + H2O <=> (R)-3-Amino-2-methylpropanoate + CO2 + Ammonia (R04666, EC 3.5.1.6). Catalysed by beta-ureidopropionase / N-carbamoyl-L-amino-acid hydrolase: BMNI_I0305.

Further reactions:
Propanoyl-CoA <=> Propenoyl-CoA. Electron-transferring flavoprotein + Propanoyl-CoA <=> Reduced electron-transferring flavoprotein + Propenoyl-CoA (R04432, EC 1.3.8.1). Catalysed by butyryl-CoA dehydrogenase: BMNI_II0415.
Propenoyl-CoA <=> 3-Hydroxypropionyl-CoA. 3-Hydroxypropionyl-CoA <=> Propenoyl-CoA + H2O (R03045, EC 4.2.1.17). Catalysed by enoyl-CoA hydratase: BMNI_I2081, BMNI_II0213, BMNI_II1028; 3-hydroxyacyl-CoA dehydrogenase / enoyl-CoA hydratase / 3-hydroxybutyryl-CoA epimerase: BMNI_II0740.
3-Oxopropanoate => Acetyl-CoA. 3-Oxopropanoate + CoA + NAD+ <=> Acetyl-CoA + CO2 + NADH + H+ (R00705, EC 1.2.1.18, 1.2.1.27). Catalysed by malonate-semialdehyde dehydrogenase (acetylating) / methylmalonate-semialdehyde dehydrogenase: BMNI_I1752.
3-Oxopropanoate => Acetyl-CoA. 3-Oxopropanoate + CoA + NADP+ <=> Acetyl-CoA + CO2 + NADPH + H+ (R00706, EC 1.2.1.18). Catalysed by malonate-semialdehyde dehydrogenase (acetylating) / methylmalonate-semialdehyde dehydrogenase: BMNI_I1752.
3-Oxopropanoate <=> beta-Alanine. L-Alanine + 3-Oxopropanoate <=> Pyruvate + beta-Alanine (R00907, EC 2.6.1.18). Catalysed by beta-alanine--pyruvate transaminase: BMNI_II0863.
beta-Alanine => Pantothenate. ATP + (R)-Pantoate + beta-Alanine <=> AMP + Diphosphate + Pantothenate (R02473, EC 6.3.2.1). Catalysed by pantoate--beta-alanine ligase: BMNI_I0355.
L-Aspartate => beta-Alanine. L-Aspartate <=> beta-Alanine + CO2 (R00489, EC 4.1.1.15). Catalysed by glutamate decarboxylase: BMNI_II0320.
3-Aminopropanal => beta-Alanine. 3-Aminopropanal + NAD+ + H2O <=> beta-Alanine + NADH + H+ (R00904, EC 1.2.1.3). Catalysed by aldehyde dehydrogenase (NAD+): BMNI_II1000, BMNI_II0627, BMNI_II0958.
4-Aminobutyraldehyde => 4-Aminobutanoate. 4-Aminobutyraldehyde + NAD+ + H2O <=> 4-Aminobutanoate + NADH + H+ (R02549, EC 1.2.1.3). Catalysed by aldehyde dehydrogenase (NAD+): BMNI_II1000, BMNI_II0627, BMNI_II0958.

Modules complete in this genome:
Pyrimidine degradation, uracil => beta-alanine, thymine => 3-aminoisobutanoate (M00046)
